A KEGG organism pathway
Organism: Rhodopseudomonas sp. P1 (Prokaryotes > Bacteria > Alphaproteobacteria > Rhodopseudomonas)
The steps and any description are KEGG's general ones. This genome's genes are matched to them by orthology.
Only part of this genome's gene assignments is listed here.

Genes:
ligA (LRC39_18050): DNA ligase (NAD+) [K01972; EC 6.5.1.2]
polA (LRC39_23955): DNA polymerase I [K02335; EC 2.7.7.7]
dnaE (LRC39_14725): DNA polymerase III subunit alpha [K02337; EC 2.7.7.7]
dnaN (LRC39_00010): DNA polymerase III subunit beta [K02338; EC 2.7.7.7]
dnaQ (LRC39_01540): DNA polymerase III subunit epsilon [K02342; EC 2.7.7.7]
rnhA (LRC39_21570): ribonuclease HI [K03469; EC 3.1.26.4]

The pathway described above: DNA replication - Rhodopseudomonas sp. P1
KEGG pathway rhoe03030
Class: Genetic Information Processing > Replication and repair

A complex network of interacting proteins and enzymes is required for DNA replication. Generally, DNA replication follows a multistep enzymatic pathway. At the DNA replication fork, a DNA helicase (DnaB or MCM complex) precedes the DNA synthetic machinery and unwinds the duplex parental DNA in cooperation with the SSB or RPA. On the leading strand, replication occurs continuously in a 5 to 3 direction, whereas on the lagging strand, DNA replication occurs discontinuously by synthesis and joining of short Okazaki fragments. In prokaryotes, the leading strand replication apparatus consists of a DNA polymerase (pol III core), a sliding clamp (beta), and a clamp loader (gamma delta complex). The DNA primase (DnaG) is needed to form RNA primers. Normally, during replication of the lagging-strand DNA template, an RNA primer is removed either by an RNase H or by the 5 to 3 exonuclease activity of DNA pol I, and the DNA ligase joins the Okazaki fragments. In eukaryotes, three DNA polymerases (alpha, delta, and epsilon) have been identified. DNA primase forms a permanent complex with DNA polymerase alpha. PCNA and RFC function as a clamp and a clamp loader. FEN 1 and RNase H1 remove the RNA from the Okazaki fragments and DNA ligase I joins the DNA.
